NAD Metabolism in an organism or community that the file does not name
Subsystem of iAB_RBC_283 (z-haiman/iRBC_GEM), a genome-scale metabolic model of an organism or community that the file does not name. It holds 7 reactions and 4 genes.
The model file names no subsystems; reactions are grouped by the subsystem or pathway that their identifiers have in BiGG, VMH, KEGG or MetaCyc, so a group may be only a fragment of its pathway.

reaction | equation | compartment | EC | gene rule | PMID
Nicotinamide ribonucleotide phosphohydrolase | H2O + NMN => Phosphate + N Ribosylnicotinamide | cytosol | 3.1.3.5, 3.1.3.- | NT5C | -
Purine nucleoside phosphorylase | Phosphate + N Ribosylnicotinamide <=> H+ + Nicotinamide + Alpha-D-Ribose 1-phosphate | cytosol | 2.4.2.1 | ZNF384 | -
Nucleotide phosphatase | H+ + Nicotinate + Alpha-D-Ribose 1-phosphate => Nicotinate D-ribonucleoside + Phosphate | cytosol | 2.4.2.1 | ZNF384 | -
Nicotinate D-ribonucleotide synthase (ATP) | ATP + Nicotinate D-ribonucleoside => ADP + H+ + Nicotinate D-ribonucleotide | cytosol | 2.7.1.173 | - | -
5'-nucleotidase | H2O + Nicotinate D-ribonucleotide => Nicotinate D-ribonucleoside + Phosphate | cytosol | 3.1.3.5, 3.1.3.- | NT5C2 | -
NADP nucleosidase | H2O + NADP+ => ADPribose 2'-phosphate + H+ + Nicotinamide | cytosol | 3.2.2.6 | - | -
Nicotinate-mononucleotide adenylyltransferase | ATP + Deamino-NAD+ + L-Glutamine + H2O => AMP + L-Glutamate + H+ + NAD+ + Diphosphate | cytosol | 6.3.5.1 | NADSYN1 | -

Genes: ZNF384, NT5C2, NT5C, NADSYN1